ST32123_grampos_2022gapclosed (jeremymchacon/comets_protocols): Amino acids and related molecules
Organism: an organism or community that the file does not name
11 reactions and 9 genes.
The model file names no subsystems; reactions are grouped by the subsystem or pathway that their identifiers have in BiGG, VMH, KEGG or MetaCyc, so a group may be only a fragment of its pathway.

reaction | equation | compartment | EC | gene rule | PMID
ACODA_1: Acetylornithine deacetylase | N2-Acetyl-L-ornithine + H2O -> Acetate + L Ornithine | cytosol | 3.5.1.14, 3.5.1.16 | ST2782288515 | -
ORNTA_1: Ornithine transaminase | 2-Oxoglutarate + L Ornithine -> L-Glutamate + L-Glutamate 5-semialdehyde | cytosol | 2.6.1.13 | ST2782291839 | -
DAAOP: D alanyl aminopeptidase | D-Alanyl-D-alanine + H2O -> 2 D-Alanine | extracellular space | 3.4.13.22 | ST2782293325 | -
DHAD3: Dihydroxy acid dehydratase  2 3 dihydroxy 3 methylpentanoate | (R)-2,3-Dihydroxy-3-methylpentanoate -> H2O + R 2 Oxo 3 methylpentanoate | cytosol | - | ST2782288747 | -
ILEDHr: Isoleucine dehydrogenase | H2O + L-Isoleucine + NAD+ <-> H+ + NADH + Ammonium + R 2 Oxo 3 methylpentanoate | cytosol | 1.4.1.20, 1.4.1.9 | ST2782290818 | -
GGTAe2: Gamma glutamyltransferase | Reduced glutathione + H2O <-> Cys-Gly + L-Glutamate | extracellular space | 3.4.19, 3.4.19.13 | ST2782293259 | -
HIBD: 3 hydroxyisobutyrate dehydrogenase | NAD+ + 3-Hydroxy-2-methylpropanoate -> H+ + NADH + 2R 2 Methyl 3 oxopropanoate | cytosol | - | ST2782293481 | -
IZPN_1: Imidazolonepropionase | H2O + 4-Imidazolone-5-propanoate -> N-Formimidoyl-L-glutamate | cytosol | 3.5.2, 3.5.2.7 | ST2782290098 | -
SALADC2: Sulfinoalanine decarboxylase | L-Cysteate -> CO2 + Taurine | cytosol | 4.1.1.15, 4.1.1.29 | - | -
SHSL3: O succinylhomoserine lyase  methanethiol | O-Succinyl-L-homoserine + Methanethiol -> H+ + L-Methionine + Succinate | cytosol | 4.2.99.9 | - | -
UNK5: 2 keto 4 methylthiobutyrate transamination | L-Aspartate + 2-keto-4-methylthiobutyrate -> L-Methionine + Oxaloacetate | cytosol | - | ST2782295077 | -